A KEGG organism pathway
Organism: Salmonella enterica subsp. enterica serovar Heidelberg CFSAN002069 (Prokaryotes > Bacteria > Enterobacteria > Salmonella)
Projected from a reference pathway through KEGG orthologs, so not all of it need apply to this organism.
Only part of this genome's gene assignments is listed here.

Reactions
  L-Glutamate => L-Glutamyl 5-phosphate. ATP + L-Glutamate <=> ADP + L-Glutamyl 5-phosphate (R00239, EC 2.7.2.11). Catalysed by glutamate 5-kinase: CFSAN002069_07535.
  L-Glutamyl 5-phosphate => L-Glutamate 5-semialdehyde. L-Glutamate 5-semialdehyde + Orthophosphate + NADP+ <=> L-Glutamyl 5-phosphate + NADPH + H+ (R03313, EC 1.2.1.41). Catalysed by glutamate-5-semialdehyde dehydrogenase: CFSAN002069_07530.

The pathway described above: Carbapenem biosynthesis - Salmonella enterica subsp. enterica serovar Heidelberg CFSAN002069
KEGG pathway senh00332
Class: Metabolism > Biosynthesis of other secondary metabolites
